Cardiolipin Biosynthesis CL(a-13:0/a-25:0/i-24:0/a-21:0)[rac] (SMP0425940)

Organism: Mus musculus
Category: Metabolite Pathway / Metabolic

Summary
Cardiolipin (CL) is an important component of the inner mitochondrial membrane where it constitutes about 20% of the total lipid composition. It is essential for the optimal function of numerous enzymes that are involved in mitochondrial energy metabolism (Wikipedia). Cardiolipin biosynthesis occurs mainly in the mitochondria, but there also exists an alternative synthesis route for CDP-diacylglycerol that takes place in the endoplasmic reticulum. This second route may supplement this pathway. All membrane-localized enzymes are coloured dark green in the image. First, dihydroxyacetone phosphate (or glycerone phosphate) from glycolysis is used by the cytosolic enzyme glycerol-3-phosphate dehydrogenase [NAD(+)] to synthesize sn-glycerol 3-phosphate. Second, the mitochondrial outer membrane enzyme glycerol-3-phosphate acyltransferase esterifies an acyl-group to the sn-1 position of sn-glycerol 3-phosphate to form 1-acyl-sn-glycerol 3-phosphate (lysophosphatidic acid or LPA). Third, the enzyme 1-acyl-sn-glycerol-3-phosphate acyltransferase converts LPA into phosphatidic acid (PA or 1,2-diacyl-sn-glycerol 3-phosphate) by esterifying an acyl-group to the sn-2 position of the glycerol backbone. PA is then transferred to the inner mitochondrial membrane to continue cardiolipin synthesis. Fourth, magnesium-dependent phosphatidate cytidylyltransferase catalyzes the conversion of PA into CDP-diacylglycerol. Fifth, CDP-diacylglycerol--glycerol-3-phosphate 3-phosphatidyltransferase synthesizes phosphatidylglycerophosphate (PGP). Sixth, phosphatidylglycerophosphatase and protein-tyrosine phosphatase dephosphorylates PGP to form phosphatidylglycerol (PG). Last, cardiolipin synthase catalyzes the synthesis of cardiolipin by transferring a phosphatidyl group from a second CDP-diacylglycerol to PG. It requires a divalent metal cation cofactor.

Reactions among these elements
1. Dihydroxyacetone phosphate + NADH => Glycerol 3-phosphate + NAD; catalysed by Glycerol-3-phosphate dehydrogenase [NAD(+)], cytoplasmic (Gpd1)
2. Anteisotridecanoyl-CoA + Glycerol 3-phosphate => Coenzyme A + LysoPA(a-13:0/0:0); catalysed by Glycerol-3-phosphate acyltransferase
3. LysoPA(a-13:0/0:0) + Anteisopentacosanoyl-CoA => PA(a-13:0/a-25:0) + Coenzyme A; catalysed by 1-Acyl-sn-glycerol-3-phosphate acyltransferase epsilon
4. Cytidine triphosphate + PA(a-13:0/a-25:0) => Pyrophosphate + CDP-DG(a-13:0/a-25:0); catalysed by Phosphatidate cytidylyltransferase 2
5. CDP-DG(a-13:0/a-25:0) + Glycerol 3-phosphate => PGP(a-13:0/a-25:0) + Cytidine monophosphate; catalysed by CDP-diacylglycerol--glycerol-3-phosphate 3-phosphatidyltransferase, mitochondrial

Proteins
Glycerol-3-phosphate dehydrogenase [NAD(+)], cytoplasmic (Gpd1, P13707); Glycerol-3-phosphate dehydrogenase [NAD(+)], cytoplasmic (Gpd1, Q5DTS5); 1-Acyl-sn-glycerol-3-phosphate acyltransferase epsilon (Agpat5, Q9D1E8); 1-acyl-sn-glycerol-3-phosphate acyltransferase epsilon (Agpat5, Q8CGN6); Phosphatidate cytidylyltransferase 2 (Cds2, Q99L43); Phosphatidate cytidylyltransferase 2 (Cds2, Q6NSU1); CDP-diacylglycerol--glycerol-3-phosphate 3-phosphatidyltransferase, mitochondrial (Pgs1, Q8BHF7); CDP-diacylglycerol--glycerol-3-phosphate 3-phosphatidyltransferase, mitochondrial (Pgs1, Q8R4R7); Phosphatidylglycerophosphatase and protein-tyrosine phosphatase 1 (Ptpmt1, Q66GT5); Phosphatidylglycerophosphatase and protein-tyrosine phosphatase 1 (Ptpmt1, Q9D622); Glycerol-3-phosphate acyltransferase; Cardiolipin synthase

Genes in the diagram
Gpam, Crls1

Metabolites
Anteisopentacosanoyl-CoA; Anteisotridecanoyl-CoA; CDP-DG(a-13:0/a-25:0); CDP-DG(i-24:0/a-21:0); Coenzyme A; Cytidine monophosphate; Cytidine triphosphate; Dihydroxyacetone phosphate; Glycerol 3-phosphate; Hydrogen Ion; LysoPA(a-13:0/0:0); NAD; NADH; PA(a-13:0/a-25:0); PG(16:0/16:0); PGP(a-13:0/a-25:0); Phosphate; Pyrophosphate; Water

References
PMID 3027100, PMID 3755721, PMID 3015943, PMID 1721057, PMID 16682971, PMID 16141072